One subsystem of AGORA2 Streptococcus pneumoniae 2080913, a genome-scale metabolic model of Streptococcus pneumoniae 2080913, version 2.01: 8 reactions and 8 genes.

reaction | equation | compartment | EC | gene rule | PMID
D-Fructose 1-Phosphate D-Glyceraldehyde-3-Phosphate-Lyase | D-Fructose 1-phosphate ⇌ Dihydroxyacetone phosphate + D-Glyceraldehyde | cytosol | 4.1.2.13 | AMCSP17_RS06060 | -
L-fuculose 1-phosphate aldolase | L-Fuculose 1-phosphate ⇌ Dihydroxyacetone phosphate + (S)-lactaldehyde | cytosol | 4.1.2.17 | AMCSP17_RS13250 | -
L-fucose isomerase | L-fucose ⇌ L-fuculose | cytosol | 5.3.1.25 | AMCSP17_RS13210 | -
L-fuculokinase | ATP + L-fuculose → ADP + L-Fuculose 1-phosphate + H+ | cytosol | 2.7.1.51 | AMCSP17_RS13255 | -
Hexokinase (D-Fructose:ATP) | ATP + D-Fructose → ADP + D-Fructose 6-phosphate + H+ | cytosol | 2.7.1.1, 2.7.1.4 | AMCSP17_RS10915 | -
mannitol-1-phosphate 5-dehydrogenase | D-Mannitol 1-phosphate + NAD+ ⇌ D-Fructose 6-phosphate + H+ + NADH | cytosol | 1.1.1.17 | AMCSP17_RS05090 | -
Mannose-6-Phosphate Isomerase | D-Mannose 6-phosphate ⇌ D-Fructose 6-phosphate | cytosol | 5.3.1.8 | AMCSP17_RS06630 | -
Alpha-galactosidase (EC 3.2.1.22) | H2O + mannotriose (beta-1,4) ⇌ D-Galactose + Melibiose | cytosol | 3.2.1.22 | AMCSP17_RS11700 | -

Subsystem: Fructose and mannose metabolism